Butanoate metabolism in Paraclostridium bifermentans
Subsystem of 1490.0 (lanl/friendlyNets), a genome-scale metabolic model of Paraclostridium bifermentans. It holds 3 reactions and 4 genes.
The model file names no subsystems; reactions are grouped by the subsystem or pathway that their identifiers have in BiGG, VMH, KEGG or MetaCyc, so a group may be only a fragment of its pathway.

reaction | equation | compartment | EC | gene rule | PMID
rxn02527 | Butanal + NADH + H+ <=> n-Butanol + NAD | cytosol | 1.1.1.- | WP_150886416.1 or WP_021430830.1 | -
butanoyl-CoA:phosphate butanoyltransferase | Butyryl-CoA + Phosphate <=> Butanoylphosphate + CoA | cytosol | 2.3.1.19 | ptb [WP_021428341.1] | -
(R,R)-Butane-2,3-diol:NAD+ oxidoreductase | BDOH + NAD <=> (-)-acetoin + NADH + H+ | cytosol | 1.1.1.4 | WP_150886057.1 | -

Genes: WP_150886416.1, WP_021430830.1, ptb, WP_150886057.1